4-amino-2-methyl-5-diphosphomethylpyrimidine biosynthesis in an organism or community that the file does not name
Subsystem of GCA_002959915.1 (dienerlab/2026_strain_course), a genome-scale metabolic model of an organism or community that the file does not name. It holds 3 reactions and 2 genes.

1. 4-amino-2-methyl-5-phosphomethylpyrimidine synthetase (rxn08131_c0), EC 4.1.99.17
   H2O + NAD + AIR => 4 H+ + NADH + 2 Formate + 4-Amino-5-phosphomethyl-2-methylpyrimidine  (cytosol)
   Genes: PPDE01000009_1_60

2. ATP:4-amino-2-methyl-5-phosphomethylpyrimidine phosphotransferase (rxn03108_c0), EC 2.7.4.7
   H+ + ATP + 4-Amino-5-phosphomethyl-2-methylpyrimidine <=> ADP + 4-Amino-2-methyl-5-diphosphomethylpyrimidine  (cytosol)
   Genes: PPDE01000001_1_81

3. thiC (gene name) (rxn20643_c0), EC 4.1.99.17
   S-Adenosyl-L-methionine + AIR => 2 H+ + L-Methionine + Formate + 4-Amino-5-phosphomethyl-2-methylpyrimidine + 5'-Deoxyadenosine + CO  (cytosol)
   Genes: PPDE01000009_1_60

Genes: PPDE01000001_1_81, PPDE01000009_1_60